AGORA2 Escherichia coli H263: Others
Organism: Escherichia coli H263
6 reactions and 8 genes.

1. Carnityl-CoA dehydratse, EC 4.2.1.149
   L-Carnitinyl-CoA <=> crotonobetainyl-CoA + H2O  (cytosol)
   Genes: ERLG_RS07360 or WP_000004399.1

2. 2,3-dihydroxybenzoate adenylate synthase, EC 2.7.7.58
   2,3-Dihydroxybenzoate + ATP + H+ => (2,3-Dihydroxybenzoyl)adenylate + Diphosphate  (cytosol)
   Genes: ERLG_RS22455

3. Protein arginine iminohydrolase
   L-Arginyl-Protein + H2O + H+ <=> Ammonium + Protein L-citrulline  (cytosol)
   Genes: ERLG_RS22745

4. NADPH protein-disulfide oxidoreductase
   NADP+ + Protein dithiol <=> H+ + NADPH + Protein disulfide  (cytosol)
   Genes: ERLG_RS09000

5. triphosphoribosyl-dephospho-CoA synthase
   ATP + Dephospho-CoA + H+ <=> Adenine + 2-(5-triphosphoribosyl)-3-dephospho-CoA  (cytosol)
   Genes: WP_001295473.1 or ERLG_RS09735

6. Peptide-methionine thioredoxin-disulfide S-oxidoreductase
   H2O + Peptide-L-methionine + Oxidized thioredoxin <=> Peptide-L-methionine (R)-S-oxide + Reduced thioredoxin  (cytosol)
   Genes: ERLG_RS13370

Genes: ERLG_RS07360, WP_000004399.1, ERLG_RS22455, ERLG_RS22745, ERLG_RS09000, WP_001295473.1, ERLG_RS09735, ERLG_RS13370